56957.0 (lanl/friendlyNets): Fatty acid biosynthesis
Organism: Thermus oshimai
32 reactions and 17 genes.
The model file names no subsystems; reactions are grouped by the subsystem or pathway that their identifiers have in BiGG, VMH, KEGG or MetaCyc, so a group may be only a fragment of its pathway.

1. (3R)-3-Hydroxybutanoyl-[acyl-carrier-protein] hydro-lyase, EC 2.3.1.85, 2.3.1.86, 4.2.1.58
   (R)-3-Hydroxyoctanoyl-[acyl-carrier protein] <-> (2E)-Octenoyl-[acp] + H2O  (cytosol)
   Genes: AFV75265.1

2. Octanoyl-[acyl-carrier protein]:malonyl-CoA C-acyltransferase(decarboxylating, oxoacyl- and enoyl-reducing), EC 1.3.1.9, 2.3.1.86
   NADH + H+ + (2E)-Octenoyl-[acp] -> Octanoyl-ACP + NAD  (cytosol)
   Genes: AFV75288.1

3. Octanoyl-[acyl-carrier protein]:malonyl-[acyl-carrier-protein] C-acyltransferase (decarboxylating), EC 2.3.1.179, 2.3.1.180, 2.3.1.41
   Octanoyl-ACP + Malonyl-acyl-carrierprotein- -> CO2 + 3-oxodecanoyl-acp + ACP  (cytosol)
   Genes: AFV75731.1

4. (3R)-3-Hydroxydecanoyl-[acyl-carrier-protein]:NADP+ oxidoreductase, EC 1.1.1.100, 2.3.1.85, 2.3.1.86
   (R)-3-Hydroxydecanoyl-[acyl-carrier protein] + NADP <-> 3-oxodecanoyl-acp + NADPH + H+  (cytosol)
   Genes: AFV75733.1

5. [Acyl-carrier-protein] acetyltransferase
   hexadecanoyl-acp + CoA + H+ <-> Palmitoyl-CoA + ACP  (cytosol)
   Genes: AFV75734.1

6. Malonyl-CoA:[acyl-carrier-protein] S-malonyltransferase, EC 2.3.1.39, 2.3.1.85, 2.3.1.86
   H+ + Malonyl-CoA + ACP <-> CoA + Malonyl-acyl-carrierprotein-  (cytosol)
   Genes: AFV75732.1 or AFV75734.1

7. butyryl-[acyl-carrier protein]:malonyl-[acyl-carrier-protein] C-acyltransferase (decarboxylating), EC 2.3.1.179, 2.3.1.180, 2.3.1.41
   Butyryl-ACP + Malonyl-acyl-carrierprotein- -> 3-Oxohexanoyl-[acp] + CO2 + ACP  (cytosol)
   Genes: AFV75731.1

8. (3R)-3-Hydroxyhexanoyl-[acyl-carrier-protein]:NADP+ oxidoreductase, EC 1.1.1.100, 2.3.1.85, 2.3.1.86
   D-3-Hydroxyhexanoyl-[acp] + NADP <-> NADPH + 3-Oxohexanoyl-[acp]  (cytosol)
   Genes: AFV75733.1

9. acetyl-CoA:[acyl-carrier-protein] S-acetyltransferase, EC 2.3.1.179, 2.3.1.180, 2.3.1.38
   Acetyl-CoA + ACP <-> CoA + Acetyl-ACP  (cytosol)
   Genes: AFV75732.1

10. Acyl-[acyl-carrier-protein]:malonyl-[acyl-carrier-protein] C-acyltransferase (decarboxylating), EC 2.3.1.179, 2.3.1.180, 2.3.1.41
   Acetyl-ACP + Malonyl-acyl-carrierprotein- -> CO2 + Acetoacetyl-ACP + ACP  (cytosol)
   Genes: AFV75731.1

11. (3R)-3-Hydroxybutanoyl-[acyl-carrier protein]:NADP+ oxidoreductase, EC 1.1.1.100, 2.3.1.85, 2.3.1.86
   NADP + (R)-3-Hydroxybutanoyl-[acyl-carrier protein] <-> NADPH + Acetoacetyl-ACP  (cytosol)
   Genes: AFV75733.1

12. hexanoyl-[acyl-carrier protein]:malonyl-[acyl-carrier-protein] C-acyltransferase (decarboxylating), EC 2.3.1.179, 2.3.1.180, 2.3.1.41
   Hexanoyl-ACP + H+ + Malonyl-acyl-carrierprotein- -> 3-oxooctanoyl-acp + CO2 + ACP  (cytosol)
   Genes: AFV75731.1

13. (3R)-3-Hydroxyoctanoyl-[acyl-carrier-protein]:NADP+ oxidoreductase, EC 1.1.1.100, 2.3.1.85, 2.3.1.86
   NADP + (R)-3-Hydroxyoctanoyl-[acyl-carrier protein] <-> NADPH + H+ + 3-oxooctanoyl-acp  (cytosol)
   Genes: AFV75733.1

14. FabH, EC 2.3.1.180
   Acetyl-CoA + Malonyl-acyl-carrierprotein- -> Acetoacetyl-ACP + CoA + CO2  (cytosol)
   Genes: AFV75735.1

15. Decanoyl-[acyl-carrier protein]:malonyl-[acyl-carrier-protein] C-acyltransferase (decarboxylating), EC 2.3.1.179, 2.3.1.180, 2.3.1.41
   Decanoyl-ACP + Malonyl-acyl-carrierprotein- -> 3-oxododecanoyl-acp + CO2 + ACP  (cytosol)
   Genes: AFV75731.1

16. (3R)-3-Hydroxydodecanoyl-[acyl-carrier-protein]:NADP+ oxidoreductase, EC 1.1.1.100, 2.3.1.85, 2.3.1.86
   D-3-Hydroxydodecanoyl-[acp] + NADP <-> NADPH + 3-oxododecanoyl-acp  (cytosol)
   Genes: AFV75733.1

17. dodecanoyl-[acyl-carrier-protein]:malonyl-[acyl-carrier-protein] C-acyltransferase (decarboxylating), EC 2.3.1.179, 2.3.1.180, 2.3.1.41
   Dodecanoyl-ACP + Malonyl-acyl-carrierprotein- -> 3-oxotetradecanoyl-acp + CO2 + ACP  (cytosol)
   Genes: AFV75731.1

18. (3R)-3-Hydroxytetradecanoyl-[acyl-carrier-protein]:NADP+ oxidoreductase, EC 1.1.1.100, 2.3.1.85, 2.3.1.86
   HMA + NADP <-> NADPH + 3-oxotetradecanoyl-acp  (cytosol)
   Genes: AFV75733.1

19. Tetradecanoyl-[acyl-carrier protein]:malonyl-[acyl-carrier-protein] C-acyltransferase (decarboxylating), EC 2.3.1.179, 2.3.1.180, 2.3.1.41
   Myristoyl-ACP + Malonyl-acyl-carrierprotein- -> CO2 + 3-oxohexadecanoyl-acp + ACP  (cytosol)
   Genes: AFV75731.1

20. (3R)-3-Hydroxypalmitoyl-[acyl-carrier-protein]:NADP+ oxidoreductase, EC 1.1.1.100, 2.3.1.85, 2.3.1.86
   R-3-hydroxypalmitoyl-acyl-carrierprotein- + NADP <-> 3-oxohexadecanoyl-acp + NADPH  (cytosol)
   Genes: AFV75733.1

21. (3R)-3-Hydroxybutanoyl-[acyl-carrier-protein] hydro-lyase, EC 4.2.1.58
   (R)-3-Hydroxybutanoyl-[acyl-carrier protein] <-> But-2-enoyl-[acyl-carrier protein] + H2O  (cytosol)
   Genes: AFV75265.1

22. Butyryl-[acyl-carrier protein]:malonyl-CoA C-acyltransferase(decarboxylating, oxoacyl- and enoyl-reducing), EC 1.3.1.9, 2.3.1.86
   NADH + 2 H+ + But-2-enoyl-[acyl-carrier protein] -> NAD + Butyryl-ACP  (cytosol)
   Genes: AFV75288.1

23. Decanoyl-[acyl-carrier protein]:malonyl-CoA C-acyltransferase(decarboxylating, oxoacyl- and enoyl-reducing), EC 1.3.1.9, 2.3.1.86
   (2E)-Decenoyl-[acp] + NADH + 2 H+ -> NAD + Decanoyl-ACP  (cytosol)
   Genes: AFV75288.1

24. (3R)-3-Hydroxybutanoyl-[acyl-carrier-protein] hydro-lyase, EC 2.3.1.85, 2.3.1.86, 4.2.1.58
   D-3-Hydroxyhexanoyl-[acp] <-> (2E)-Hexenoyl-[acp] + H2O  (cytosol)
   Genes: AFV75265.1

25. Hexanoyl-[acyl-carrier protein]:malonyl-CoA C-acyltransferase(decarboxylating, oxoacyl- and enoyl-reducing), EC 1.3.1.9, 2.3.1.86
   NADH + H+ + (2E)-Hexenoyl-[acp] -> NAD + Hexanoyl-ACP  (cytosol)
   Genes: AFV75288.1

26. Palmitate:CoA ligase (AMP-forming), EC 6.2.1.3
   Palmitate + ATP + CoA -> PPi + AMP + H+ + Palmitoyl-CoA  (cytosol)
   Genes: AFV76791.1 or AFV76396.1 or AFV76695.1 or AFV76808.1 or AFV76564.1 or AFV76420.1

27. (3R)-3-Hydroxybutanoyl-[acyl-carrier-protein] hydro-lyase, EC 2.3.1.85, 2.3.1.86, 4.2.1.58
   D-3-Hydroxydodecanoyl-[acp] <-> H2O + (2E)-Dodecenoyl-[acp]  (cytosol)
   Genes: AFV75265.1

28. Dodecanoyl-[acyl-carrier protein]:malonyl-CoA C-acyltransferase(decarboxylating, oxoacyl- and enoyl-reducing), EC 1.3.1.9, 2.3.1.86
   (2E)-Dodecenoyl-[acp] + NADH + 2 H+ -> Dodecanoyl-ACP + NAD  (cytosol)
   Genes: AFV75288.1

29. Acetyl-CoA:carbon-dioxide ligase (ADP-forming), EC 6.4.1.2
   ATP + Acetyl-CoA + H2CO3 -> ADP + Phosphate + H+ + Malonyl-CoA  (cytosol)
   Genes: AFV76541.1 or AFV75706.1 or AFV75346.1 or AFV76541.1 or AFV75706.1 or AFV75345.1

30. Tetradecanoyl-[acyl-carrier protein]:malonyl-CoA C-acyltransferase(decarboxylating, oxoacyl- and enoyl-reducing), EC 1.3.1.9, 2.3.1.86
   (2E)-Tetradecenoyl-[acp] + NADH + 2 H+ -> NAD + Myristoyl-ACP  (cytosol)
   Genes: AFV75288.1

31. (3R)-3-Hydroxypalmitoyl-[acyl-carrier-protein] hydro-lyase, EC 2.3.1.85, 2.3.1.86, 4.2.1.61
   R-3-hydroxypalmitoyl-acyl-carrierprotein- <-> H2O + (2E)-Hexadecenoyl-[acp]  (cytosol)
   Genes: AFV75265.1

32. Hexadecanoyl-[acyl-carrier protein]:malonyl-CoA C-acyltransferase(decarboxylating, oxoacyl- and enoyl-reducing), EC 1.3.1.9, 2.3.1.86
   (2E)-Hexadecenoyl-[acp] + NADH + H+ -> NAD + hexadecanoyl-acp  (cytosol)
   Genes: AFV75288.1